Generated by homology with MetaCyc database (JunGeng/Microbiota-D3): 1,3-propanediol biosynthesis (engineered)
Organism: Parabacteroides distasonis ATCC 8503
6 reactions and 14 genes.

- 1,3-propanediol + NADP+ <-> 3-hydroxypropionaldehyde + NADPH + H+ in the system. 1,3-propanediol dehydrogenase, encoded by WP_005857622.1 or WP_009275004.1.
- ATP + D-Glucose -> ADP + D-glucose-6-phosphate + H+ in the system. glucokinase;alpha-D-glucopyranose 6-kinase;ATP:D-glucose 6-phosphotransferase;hexokinase (EC 2.7.1.1, 2.7.1.2), encoded by FQN59_RS16840 [WP_005854871.1] or WP_005862069.1 or WP_008779090.1 or WP_011966581.1 or WP_011967045.1 or WP_011967069.1.
- D-glucose-6-phosphate <-> beta-D-fructofuranose 6-phosphate in the system. phosphohexose isomerase;phosphoglucose isomerase;glucose-6-phosphate isomerase;Glucose-6-phosphate isomerase;glucose 6-phosphate isomerase (EC 5.3.1.9), encoded by WP_009276520.1 or WP_011967258.1.
- ATP + beta-D-fructofuranose 6-phosphate -> ADP + beta-D-fructose 1,6-bisphosphate + H+ in the system. 6-phosphofructokinase;6-phosphofructose kinase (EC 2.7.1.11), encoded by WP_005858904.1 or WP_011967017.1.
- beta-D-fructose 1,6-bisphosphate <-> glycerone phosphate + D-glyceraldehyde 3-phosphate in the system. fructose-bisphosphate aldolase;fructose-1,6-bisphosphate aldolase;D-fructose-1,6-bisphosphate D-glyceraldehyde-3-phosphate-lyase (glycerone-phosphate-forming);fructose bisphosphate aldolase;D-fructose 1,6-bisphosphate aldolase (EC 4.1.2.13), encoded by WP_011966470.1.
- ->. transport of D-glucose, encoded by WP_011967260.1.